Pathway: Cyanoamino acid metabolism - Vibrio cholerae O1 2010EL-1786
KEGG pathway vce00460
Organism: Vibrio cholerae O1 2010EL-1786 (Prokaryotes > Bacteria > other Gammaproteobacteria > Vibrio)
Derived from the reference map by orthology, which does not show that the pathway is active here.
Class: Metabolism > Metabolism of other amino acids

Reactions:
- L-Asparagine => L-Aspartate. L-Asparagine + H2O <=> L-Aspartate + Ammonia (R00485, EC 3.5.1.1). Catalysed by L-asparaginase: ansA (Vch1786_I1486); L-asparaginase / beta-aspartyl-peptidase: Vch1786_I2098.
- 3-Cyano-L-alanine => gamma-Glutamyl-beta-cyanoalanine. 3-Cyano-L-alanine + L-Glutamate <=> gamma-Glutamyl-beta-cyanoalanine + H2O (R03970, EC 2.3.2.2). Catalysed by gamma-glutamyltranspeptidase / glutathione hydrolase: ggt (Vch1786_I2476).
- 3-Aminopropiononitrile => gamma-Glutamyl-beta-aminopropiononitrile. 3-Aminopropiononitrile + L-Glutamate <=> gamma-Glutamyl-beta-aminopropiononitrile + H2O (R03971, EC 2.3.2.2). Catalysed by gamma-glutamyltranspeptidase / glutathione hydrolase: ggt.
- Glycine <=> L-Serine. 5,10-Methylenetetrahydrofolate + Glycine + H2O <=> Tetrahydrofolate + L-Serine (R00945, EC 2.1.2.1). Catalysed by glycine hydroxymethyltransferase: Vch1786_II0024, glyA (Vch1786_I0446).

Compounds on the reference map, across all species:
Ammonia; Glycine; L-Aspartate; L-Serine; L-Phenylalanine; L-Tyrosine; L-Cysteine; L-Asparagine; L-Valine; Glutamate; L-Isoleucine; Formamide; Mandelonitrile; Prunasin; Hydrogen cyanide; Alanine; Linamarin; 3-Cyano-L-alanine; Acetone cyanohydrin; N-Hydroxy-L-tyrosine; (E)-2-Methylpropanal oxime; (S)-4-Hydroxymandelonitrile; (E)-4-Hydroxyphenylacetaldoxime; Dhurrin; 3-Aminopropiononitrile; gamma-Glutamyl-beta-cyanoalanine; alpha-Aminopropiononitrile; gamma-Amino-gamma-cyanobutanoate; gamma-Glutamyl-beta-aminopropiononitrile; Amygdalin; Lotaustralin; N,N-Dihydroxy-L-tyrosine; Phenylacetonitrile; (Z)-Phenylacetaldehyde oxime; (2R)-2-Hydroxy-2-methylbutanenitrile; (E)-2-Methylbutanal oxime; N-Hydroxy-L-phenylalanine; (E)-Phenylacetaldoxime; N,N-Dihydroxy-L-phenylalanine; N-Hydroxy-L-isoleucine; N,N-Dihydroxy-L-isoleucine; (Z)-2-Methylbutanal oxime; N-Hydroxy-L-valine; N,N-Dihydroxy-L-valine; (Z)-2-Methylpropanal oxime

Related pathways:
- Alanine, aspartate and glutamate metabolism; Glycine, serine and threonine metabolism; Cysteine and methionine metabolism; Valine, leucine and isoleucine biosynthesis; Tyrosine metabolism; Phenylalanine metabolism; beta-Alanine metabolism; Selenocompound metabolism; D-Amino acid metabolism; Glutathione metabolism; Nitrogen metabolism
